Biosynthesis of amino acids - Methylobacterium sp. 4-46
KEGG pathway met01230
Organism: Methylobacterium sp. 4-46 (Prokaryotes > Bacteria > Alphaproteobacteria > Methylobacterium)
Genes are placed on KEGG's reference pathway by orthology. The organism may not use every step.
Class: Pathway map

This map presents a modular architecture of the biosynthesis pathways of twenty amino acids, which may be viewed as consisting of the core part and its extensions. The core part is the KEGG module for conversion of three-carbon compounds from glyceraldehyde-3P to pyruvate, together with the pathways around serine and glycine. This KEGG module is the most conserved one in the KEGG MODULE database and is found in almost all the completely sequenced genomes. The extensions are the pathways containing the reaction modules RM001, RM033, RM032, and RM002 for biosynthesis of branched-chain amino acids (left) and basic amino acids (bottom), and the pathways for biosynthesis of histidine and aromatic amino acids (top right). It is interesting to note that the so-called essential amino acids that cannot be synthesized in human and other organisms generally appear in these extensions. Furthermore, the bottom extension of basic amino acids appears to be most divergent containing multiple pathways for lysine biosynthesis and multiple gene sets for arginine biosynthesis.

Valine/isoleucine biosynthesis, pyruvate => valine / 2-oxobutanoate => isoleucine (module M00019, complete in this genome):
1) Pyruvate => (S)-2-Acetolactate. (S)-2-Acetolactate + CO2 <=> 2 Pyruvate (R00226, EC 2.2.1.6). Catalysed by acetolactate synthase I/II/III large subunit: M446_0239, M446_0778, M446_1643, M446_2713, M446_6522, M446_7024; acetolactate synthase I/III small subunit: M446_0238.
2) (S)-2-Acetolactate <=> 3-Hydroxy-3-methyl-2-oxobutanoic acid (R05071, EC 1.1.1.86). Catalysed by ketol-acid reductoisomerase: M446_3416.
3) 3-Hydroxy-3-methyl-2-oxobutanoic acid => (R)-2,3-Dihydroxy-3-methylbutanoate. (R)-2,3-Dihydroxy-3-methylbutanoate + NADP+ <=> 3-Hydroxy-3-methyl-2-oxobutanoic acid + NADPH + H+ (R04440, EC 1.1.1.86). Catalysed by ketol-acid reductoisomerase: M446_3416.
* Alternative to steps 2-3: (S)-2-Acetolactate => (R)-2,3-Dihydroxy-3-methylbutanoate. (R)-2,3-Dihydroxy-3-methylbutanoate + NADP+ <=> (S)-2-Acetolactate + NADPH + H+ (R04439, EC 1.1.1.86). Catalysed by ketol-acid reductoisomerase: M446_3416.
4) (R)-2,3-Dihydroxy-3-methylbutanoate => 3-Methyl-2-oxobutanoic acid. (R)-2,3-Dihydroxy-3-methylbutanoate <=> 3-Methyl-2-oxobutanoic acid + H2O (R04441, EC 4.2.1.9). Catalysed by dihydroxy-acid dehydratase: M446_5056.
5) 3-Methyl-2-oxobutanoic acid <=> L-Valine. L-Valine + 2-Oxoglutarate <=> 3-Methyl-2-oxobutanoic acid + L-Glutamate (R01214, EC 2.6.1.42). Catalysed by branched-chain amino acid aminotransferase: M446_5485, M446_6017.
6) New starting compound: 2-Oxobutanoate => (S)-2-Aceto-2-hydroxybutanoate. Pyruvate + 2-Oxobutanoate <=> (S)-2-Aceto-2-hydroxybutanoate + CO2 (R08648, EC 2.2.1.6). Catalysed by acetolactate synthase I/II/III large subunit: M446_0239, M446_0778, M446_1643, M446_2713, M446_6522, M446_7024; acetolactate synthase I/III small subunit: M446_0238.
7) (S)-2-Aceto-2-hydroxybutanoate <=> (R)-3-Hydroxy-3-methyl-2-oxopentanoate (R05069, EC 1.1.1.86). Catalysed by ketol-acid reductoisomerase: M446_3416.
8) (R)-3-Hydroxy-3-methyl-2-oxopentanoate => (R)-2,3-Dihydroxy-3-methylpentanoate. (R)-2,3-Dihydroxy-3-methylpentanoate + NADP+ <=> (R)-3-Hydroxy-3-methyl-2-oxopentanoate + NADPH + H+ (R05068, EC 1.1.1.86). Catalysed by ketol-acid reductoisomerase: M446_3416.
9) (R)-2,3-Dihydroxy-3-methylpentanoate => (S)-3-Methyl-2-oxopentanoic acid. (R)-2,3-Dihydroxy-3-methylpentanoate <=> (S)-3-Methyl-2-oxopentanoic acid + H2O (R05070, EC 4.2.1.9). Catalysed by dihydroxy-acid dehydratase: M446_5056.
10) (S)-3-Methyl-2-oxopentanoic acid <=> L-Isoleucine. L-Isoleucine + 2-Oxoglutarate <=> (S)-3-Methyl-2-oxopentanoic acid + L-Glutamate (R02199, EC 2.6.1.42). Catalysed by branched-chain amino acid aminotransferase: M446_5485, M446_6017.

Lysine biosynthesis, succinyl-DAP pathway, aspartate => lysine (module M00016, complete in this genome):
1) L-Aspartate => 4-Phospho-L-aspartate. ATP + L-Aspartate <=> ADP + 4-Phospho-L-aspartate (R00480, EC 2.7.2.4). Catalysed by aspartate kinase: M446_4746.
2) 4-Phospho-L-aspartate => L-Aspartate 4-semialdehyde. L-Aspartate 4-semialdehyde + Orthophosphate + NADP+ <=> 4-Phospho-L-aspartate + NADPH + H+ (R02291, EC 1.2.1.11). Catalysed by aspartate-semialdehyde dehydrogenase: M446_3185.
3) L-Aspartate 4-semialdehyde => (2S,4S)-4-Hydroxy-2,3,4,5-tetrahydrodipicolinate. L-Aspartate 4-semialdehyde + Pyruvate <=> (2S,4S)-4-Hydroxy-2,3,4,5-tetrahydrodipicolinate + H2O (R10147, EC 4.3.3.7). Catalysed by 4-hydroxy-tetrahydrodipicolinate synthase: M446_0697, M446_3300, M446_3845, M446_6171.
4) (2S,4S)-4-Hydroxy-2,3,4,5-tetrahydrodipicolinate => 2,3,4,5-Tetrahydrodipicolinate. 2,3,4,5-Tetrahydrodipicolinate + NAD+ + H2O <=> (2S,4S)-4-Hydroxy-2,3,4,5-tetrahydrodipicolinate + NADH + H+ (R04198, EC 1.17.1.8). Catalysed by 4-hydroxy-tetrahydrodipicolinate reductase: M446_2066. Alternatively: 2,3,4,5-Tetrahydrodipicolinate + NADP+ + H2O <=> (2S,4S)-4-Hydroxy-2,3,4,5-tetrahydrodipicolinate + NADPH + H+ (R04199, EC 1.17.1.8). Catalysed by 4-hydroxy-tetrahydrodipicolinate reductase: M446_2066.
5) 2,3,4,5-Tetrahydrodipicolinate => N-Succinyl-2-L-amino-6-oxoheptanedioate. Succinyl-CoA + 2,3,4,5-Tetrahydrodipicolinate + H2O <=> CoA + N-Succinyl-2-L-amino-6-oxoheptanedioate (R04365, EC 2.3.1.117). Catalysed by 2,3,4,5-tetrahydropyridine-2,6-dicarboxylate N-succinyltransferase: M446_1397.
6) N-Succinyl-2-L-amino-6-oxoheptanedioate => N-Succinyl-LL-2,6-diaminoheptanedioate. N-Succinyl-LL-2,6-diaminoheptanedioate + 2-Oxoglutarate <=> N-Succinyl-2-L-amino-6-oxoheptanedioate + L-Glutamate (R04475, EC 2.6.1.17). Catalysed by acetylornithine/N-succinyldiaminopimelate aminotransferase: M446_6536; N-succinyldiaminopimelate aminotransferase: M446_4413.
7) N-Succinyl-LL-2,6-diaminoheptanedioate => LL-2,6-Diaminoheptanedioate. N-Succinyl-LL-2,6-diaminoheptanedioate + H2O <=> Succinate + LL-2,6-Diaminoheptanedioate (R02734, EC 3.5.1.18). Catalysed by succinyl-diaminopimelate desuccinylase: M446_4235.
8) LL-2,6-Diaminoheptanedioate <=> meso-2,6-Diaminoheptanedioate (R02735, EC 5.1.1.7). Catalysed by diaminopimelate epimerase: M446_3656.
9) meso-2,6-Diaminoheptanedioate => L-Lysine. meso-2,6-Diaminoheptanedioate <=> L-Lysine + CO2 (R00451, EC 4.1.1.20). Catalysed by diaminopimelate decarboxylase: M446_4848.

Methionine biosynthesis, aspartate => homoserine => methionine (module M00017, complete in this genome):
1) L-Aspartate => 4-Phospho-L-aspartate. Reaction R00480 (M446_4746), as in step 1 of module M00016.
2) 4-Phospho-L-aspartate => L-Aspartate 4-semialdehyde. Reaction R02291 (M446_3185), as in step 2 of module M00016.
3) L-Aspartate 4-semialdehyde => L-Homoserine. L-Homoserine + NAD+ <=> L-Aspartate 4-semialdehyde + NADH + H+ (R01773, EC 1.1.1.3). Catalysed by homoserine dehydrogenase: M446_2698. Alternatively: L-Homoserine + NADP+ <=> L-Aspartate 4-semialdehyde + NADPH + H+ (R01775, EC 1.1.1.3). Catalysed by homoserine dehydrogenase: M446_2698.
4) L-Homoserine => O-Succinyl-L-homoserine. Succinyl-CoA + L-Homoserine <=> CoA + O-Succinyl-L-homoserine (R01777, EC 2.3.1.46). Catalysed by homoserine O-acetyltransferase/O-succinyltransferase: M446_1108; homoserine O-succinyltransferase/O-acetyltransferase: M446_4320.
5) O-Succinyl-L-homoserine => L-Cystathionine. O-Succinyl-L-homoserine + L-Cysteine <=> L-Cystathionine + Succinate (R03260, EC 2.5.1.48). Catalysed by cystathionine gamma-synthase: M446_1414, M446_3453.
6) From the product of step 3: L-Homoserine => O-Phospho-L-homoserine. ATP + L-Homoserine <=> ADP + O-Phospho-L-homoserine (R01771, EC 2.7.1.39). Catalysed by homoserine kinase type II: M446_6026.
7) O-Phospho-L-homoserine => L-Cystathionine. Reaction R13363. No gene is listed for this step.
8) L-Cystathionine => L-Homocysteine. L-Cystathionine + H2O <=> L-Homocysteine + Ammonia + Pyruvate (R01286, EC 4.4.1.13). Catalysed by cysteine-S-conjugate beta-lyase: M446_5869.
9) L-Homocysteine => L-Methionine. 5-Methyltetrahydrofolate + L-Homocysteine <=> Tetrahydrofolate + L-Methionine (R00946, EC 2.1.1.13). Catalysed by 5-methyltetrahydrofolate--homocysteine methyltransferase: M446_4366.

Histidine biosynthesis, PRPP => histidine (module M00026, complete in this genome):
1) 5-Phospho-alpha-D-ribose 1-diphosphate => 1-(5-Phospho-D-ribosyl)-ATP. 1-(5-Phospho-D-ribosyl)-ATP + Diphosphate <=> ATP + 5-Phospho-alpha-D-ribose 1-diphosphate (R01071, EC 2.4.2.17). Catalysed by ATP phosphoribosyltransferase: M446_2645; ATP phosphoribosyltransferase regulatory subunit: M446_2646.
2) 1-(5-Phospho-D-ribosyl)-ATP => Phosphoribosyl-AMP. 1-(5-Phospho-D-ribosyl)-ATP + H2O <=> Phosphoribosyl-AMP + Diphosphate (R04035, EC 3.6.1.31). Catalysed by phosphoribosyl-ATP pyrophosphohydrolase: M446_6789.
3) Phosphoribosyl-AMP => 5-(5-Phospho-D-ribosylaminoformimino)-1-(5-phosphoribosyl)-imidazole-4-carboxamide. Phosphoribosyl-AMP + H2O <=> 5-(5-Phospho-D-ribosylaminoformimino)-1-(5-phosphoribosyl)-imidazole-4-carboxamide (R04037, EC 3.5.4.19). Catalysed by phosphoribosyl-AMP cyclohydrolase: M446_6319.
4) 5-(5-Phospho-D-ribosylaminoformimino)-1-(5-phosphoribosyl)-imidazole-4-carboxamide <=> N-(5'-Phospho-D-1'-ribulosylformimino)-5-amino-1-(5''-phospho-D-ribosyl)-4-imidazolecarboxamide (R04640, EC 5.3.1.16). Catalysed by phosphoribosylformimino-5-aminoimidazole carboxamide ribotide isomerase: M446_5787, M446_6791.
5) N-(5'-Phospho-D-1'-ribulosylformimino)-5-amino-1-(5''-phospho-D-ribosyl)-4-imidazolecarboxamide => D-erythro-1-(Imidazol-4-yl)glycerol 3-phosphate. N-(5'-Phospho-D-1'-ribulosylformimino)-5-amino-1-(5''-phospho-D-ribosyl)-4-imidazolecarboxamide + L-Glutamine <=> D-erythro-1-(Imidazol-4-yl)glycerol 3-phosphate + 1-(5'-Phosphoribosyl)-5-amino-4-imidazolecarboxamide + L-Glutamate (R04558, EC 4.3.2.10). Catalysed by imidazole glycerol-phosphate synthase subunit HisF: M446_6790; imidazole glycerol-phosphate synthase subunit HisH: M446_6792.
6) D-erythro-1-(Imidazol-4-yl)glycerol 3-phosphate => 3-(Imidazol-4-yl)-2-oxopropyl phosphate. D-erythro-1-(Imidazol-4-yl)glycerol 3-phosphate <=> 3-(Imidazol-4-yl)-2-oxopropyl phosphate + H2O (R03457, EC 4.2.1.19). Catalysed by imidazoleglycerol-phosphate dehydratase: M446_6794.
7) 3-(Imidazol-4-yl)-2-oxopropyl phosphate => L-Histidinol phosphate. L-Histidinol phosphate + 2-Oxoglutarate <=> 3-(Imidazol-4-yl)-2-oxopropyl phosphate + L-Glutamate (R03243, EC 2.6.1.9). Catalysed by histidinol-phosphate aminotransferase: M446_5257.
8) L-Histidinol phosphate => L-Histidinol. L-Histidinol phosphate + H2O <=> L-Histidinol + Orthophosphate (R03013, EC 3.1.3.15). Catalysed by histidinol-phosphatase: M446_0412.
9) L-Histidinol => L-Histidinal. L-Histidinol + NAD+ <=> L-Histidinal + NADH + H+ (R03012, EC 1.1.1.23). Catalysed by histidinol dehydrogenase: M446_2638.
10) L-Histidinal => L-Histidine. L-Histidinal + H2O + NAD+ <=> L-Histidine + NADH + H+ (R01163, EC 1.1.1.23). Catalysed by histidinol dehydrogenase: M446_2638.

Shikimate pathway, phosphoenolpyruvate + erythrose-4P => chorismate (module M00022, complete in this genome):
1) Phosphoenolpyruvate + D-Erythrose 4-phosphate => 2-Dehydro-3-deoxy-D-arabino-heptonate 7-phosphate. Phosphoenolpyruvate + D-Erythrose 4-phosphate + H2O <=> 2-Dehydro-3-deoxy-D-arabino-heptonate 7-phosphate + Orthophosphate (R01826, EC 2.5.1.54). Catalysed by 3-deoxy-7-phosphoheptulonate synthase: M446_1634.
2) 2-Dehydro-3-deoxy-D-arabino-heptonate 7-phosphate => 3-Dehydroquinate. 2-Dehydro-3-deoxy-D-arabino-heptonate 7-phosphate <=> 3-Dehydroquinate + Orthophosphate (R03083, EC 4.2.3.4). Catalysed by 3-dehydroquinate synthase: M446_2169.
3) 3-Dehydroquinate => 3-Dehydroshikimate. 3-Dehydroquinate <=> 3-Dehydroshikimate + H2O (R03084, EC 4.2.1.10). Catalysed by 3-dehydroquinate dehydratase II: M446_4756.
4) 3-Dehydroshikimate => Shikimate. Shikimate + NADP+ <=> 3-Dehydroshikimate + NADPH + H+ (R02413, EC 1.1.1.25). Catalysed by shikimate dehydrogenase: M446_1035.
5) Shikimate => Shikimate 3-phosphate. ATP + Shikimate <=> ADP + Shikimate 3-phosphate (R02412, EC 2.7.1.71). Catalysed by shikimate kinase: M446_2170.
6) Shikimate 3-phosphate => 5-O-(1-Carboxyvinyl)-3-phosphoshikimate. Phosphoenolpyruvate + Shikimate 3-phosphate <=> Orthophosphate + 5-O-(1-Carboxyvinyl)-3-phosphoshikimate (R03460, EC 2.5.1.19). Catalysed by 3-phosphoshikimate 1-carboxyvinyltransferase: M446_6549.
7) 5-O-(1-Carboxyvinyl)-3-phosphoshikimate => Chorismate. 5-O-(1-Carboxyvinyl)-3-phosphoshikimate <=> Chorismate + Orthophosphate (R01714, EC 4.2.3.5). Catalysed by chorismate synthase: M446_0392.

Tryptophan biosynthesis, chorismate => tryptophan (module M00023, complete in this genome):
1) Chorismate => Anthranilate. Chorismate + Ammonia <=> Anthranilate + Pyruvate + H2O (R00985, EC 4.1.3.27). Catalysed by anthranilate synthase component I: M446_5398; anthranilate synthase component II: M446_5396. Alternatively: Chorismate + L-Glutamine <=> Anthranilate + Pyruvate + L-Glutamate (R00986, EC 4.1.3.27). Catalysed by anthranilate synthase component I: M446_5398; anthranilate synthase component II: M446_5396.
2) Anthranilate => N-(5-Phospho-D-ribosyl)anthranilate. N-(5-Phospho-D-ribosyl)anthranilate + Diphosphate <=> Anthranilate + 5-Phospho-alpha-D-ribose 1-diphosphate (R01073, EC 2.4.2.18). Catalysed by anthranilate phosphoribosyltransferase: M446_5395.
3) N-(5-Phospho-D-ribosyl)anthranilate <=> 1-(2-Carboxyphenylamino)-1-deoxy-D-ribulose 5-phosphate (R03509, EC 5.3.1.24). Catalysed by phosphoribosylanthranilate isomerase: M446_2506.
4) 1-(2-Carboxyphenylamino)-1-deoxy-D-ribulose 5-phosphate => Indoleglycerol phosphate. 1-(2-Carboxyphenylamino)-1-deoxy-D-ribulose 5-phosphate <=> Indoleglycerol phosphate + CO2 + H2O (R03508, EC 4.1.1.48). Catalysed by indole-3-glycerol phosphate synthase: M446_5394.
5) Indoleglycerol phosphate => L-Tryptophan. L-Serine + Indoleglycerol phosphate <=> L-Tryptophan + D-Glyceraldehyde 3-phosphate + H2O (R02722, EC 4.2.1.20). Catalysed by tryptophan synthase alpha chain: M446_0477; tryptophan synthase beta chain: M446_2507.

Ornithine biosynthesis, glutamate => ornithine (module M00028, complete in this genome):
1) L-Glutamate => N-Acetyl-L-glutamate. Acetyl-CoA + L-Glutamate <=> CoA + N-Acetyl-L-glutamate (R00259, EC 2.3.1.1). Catalysed by glutamate N-acetyltransferase / amino-acid N-acetyltransferase: M446_4809.
2) N-Acetyl-L-glutamate => N-Acetyl-L-glutamate 5-phosphate. ATP + N-Acetyl-L-glutamate <=> ADP + N-Acetyl-L-glutamate 5-phosphate (R02649, EC 2.7.2.8). Catalysed by acetylglutamate kinase: M446_0868.
3) N-Acetyl-L-glutamate 5-phosphate => N-Acetyl-L-glutamate 5-semialdehyde. N-Acetyl-L-glutamate 5-semialdehyde + Orthophosphate + NADP+ <=> N-Acetyl-L-glutamate 5-phosphate + NADPH + H+ (R03443, EC 1.2.1.38). Catalysed by N-acetyl-gamma-glutamyl-phosphate reductase: M446_4524, M446_5028.
4) N-Acetyl-L-glutamate 5-semialdehyde => N-Acetylornithine. N-Acetylornithine + 2-Oxoglutarate <=> N-Acetyl-L-glutamate 5-semialdehyde + L-Glutamate (R02283, EC 2.6.1.11). Catalysed by acetylornithine/N-succinyldiaminopimelate aminotransferase: M446_6536.
5) N-Acetylornithine => L-Ornithine. N-Acetylornithine + H2O <=> Acetate + L-Ornithine (R00669, EC 3.5.1.16). Catalysed by acetylornithine deacetylase: M446_3737, M446_6541. Alternatively: N-Acetylornithine + L-Glutamate <=> L-Ornithine + N-Acetyl-L-glutamate (R02282, EC 2.3.1.35). Catalysed by glutamate N-acetyltransferase / amino-acid N-acetyltransferase: M446_4809.

Glycolysis, core module involving three-carbon compounds (module M00002, complete in this genome):
1) Glycerone phosphate <=> D-Glyceraldehyde 3-phosphate. D-Glyceraldehyde 3-phosphate <=> Glycerone phosphate (R01015, EC 5.3.1.1). Catalysed by triosephosphate isomerase (TIM): M446_5400.
2) D-Glyceraldehyde 3-phosphate <=> 3-Phospho-D-glyceroyl phosphate. D-Glyceraldehyde 3-phosphate + Orthophosphate + NAD+ <=> 3-Phospho-D-glyceroyl phosphate + NADH + H+ (R01061, EC 1.2.1.12). Catalysed by glyceraldehyde 3-phosphate dehydrogenase (phosphorylating): M446_6001.
3) 3-Phospho-D-glyceroyl phosphate <=> 3-Phospho-D-glycerate. ATP + 3-Phospho-D-glycerate <=> ADP + 3-Phospho-D-glyceroyl phosphate (R01512, EC 2.7.2.3). Catalysed by phosphoglycerate kinase: M446_6003.
4) 3-Phospho-D-glycerate <=> 2-Phospho-D-glycerate. 2-Phospho-D-glycerate <=> 3-Phospho-D-glycerate (R01518, EC 5.4.2.11). Catalysed by 2,3-bisphosphoglycerate-dependent phosphoglycerate mutase: M446_2067.
5) 2-Phospho-D-glycerate <=> Phosphoenolpyruvate. 2-Phospho-D-glycerate <=> Phosphoenolpyruvate + H2O (R00658, EC 4.2.1.11). Catalysed by enolase 1/2/3: M446_0125, M446_5894.
6) Phosphoenolpyruvate => Pyruvate. ATP + Pyruvate <=> ADP + Phosphoenolpyruvate (R00200, EC 2.7.1.40). Catalysed by pyruvate kinase: M446_5207, M446_6176, M446_6782.

Pentose phosphate pathway, non-oxidative phase, fructose-6P => ribose-5P (module M00007, complete in this genome):
1) D-Fructose 6-phosphate + D-Glyceraldehyde 3-phosphate <=> D-Erythrose 4-phosphate + D-Xylulose 5-phosphate (R01067, EC 2.2.1.1). Catalysed by transketolase: M446_2740, M446_2744, M446_2745, M446_3738.
2) D-Erythrose 4-phosphate + D-Fructose 6-phosphate <=> Sedoheptulose 7-phosphate + D-Glyceraldehyde 3-phosphate. Sedoheptulose 7-phosphate + D-Glyceraldehyde 3-phosphate <=> D-Erythrose 4-phosphate + D-Fructose 6-phosphate (R08575, EC 2.2.1.2). Catalysed by transaldolase / glucose-6-phosphate isomerase: M446_6706.
3) Sedoheptulose 7-phosphate + D-Glyceraldehyde 3-phosphate <=> D-Ribose 5-phosphate + D-Xylulose 5-phosphate (R01641, EC 2.2.1.1). Catalysed by transketolase: M446_2740, M446_2744, M446_2745, M446_3738.
4) D-Xylulose 5-phosphate <=> D-Ribulose 5-phosphate. D-Ribulose 5-phosphate <=> D-Xylulose 5-phosphate (R01529, EC 5.1.3.1). Catalysed by ribulose-phosphate 3-epimerase: M446_5429.
5) D-Ribulose 5-phosphate <=> D-Ribose 5-phosphate. D-Ribose 5-phosphate <=> D-Ribulose 5-phosphate (R01056, EC 5.3.1.6). Catalysed by ribose 5-phosphate isomerase A: M446_4777; ribose 5-phosphate isomerase B: M446_3131.

Citrate cycle, first carbon oxidation, oxaloacetate => 2-oxoglutarate (module M00010, complete in this genome):
1) Oxaloacetate + Acetyl-CoA => Citrate. Citrate + CoA <=> Acetyl-CoA + H2O + Oxaloacetate (R00351, EC 2.3.3.1). Catalysed by citrate synthase: M446_0646, M446_3955.
2) Citrate => Isocitrate. Citrate <=> cis-Aconitate + H2O (R01325, EC 4.2.1.3). Catalysed by aconitate hydratase A / 2-methylisocitrate dehydratase: M446_3664. Then: Isocitrate <=> cis-Aconitate + H2O (R01900, EC 4.2.1.3). Catalysed by aconitate hydratase A / 2-methylisocitrate dehydratase: M446_3664. Alternatively: Citrate <=> Isocitrate (R01324, EC 4.2.1.3). Catalysed by aconitate hydratase A / 2-methylisocitrate dehydratase: M446_3664.
3) Isocitrate => 2-Oxoglutarate. Isocitrate + NADP+ <=> Oxalosuccinate + NADPH + H+ (R01899, EC 1.1.1.42). Catalysed by isocitrate dehydrogenase: M446_2631. Then: Oxalosuccinate <=> 2-Oxoglutarate + CO2 (R00268, EC 1.1.1.42). Catalysed by isocitrate dehydrogenase: M446_2631. Alternatively: Isocitrate + NADP+ <=> 2-Oxoglutarate + CO2 + NADPH + H+ (R00267, EC 1.1.1.42). Catalysed by isocitrate dehydrogenase: M446_2631. Alternatively: Isocitrate + NAD+ <=> 2-Oxoglutarate + CO2 + NADH + H+ (R00709, EC 1.1.1.41). Catalysed by isocitrate dehydrogenase (NAD+): M446_0777.

Serine biosynthesis, glycerate-3P => serine (module M00020, complete in this genome):
1) 3-Phospho-D-glycerate <=> 3-Phosphonooxypyruvate. 3-Phospho-D-glycerate + NAD+ <=> 3-Phosphonooxypyruvate + NADH + H+ (R01513, EC 1.1.1.95). Catalysed by D-3-phosphoglycerate dehydrogenase / 2-oxoglutarate reductase: M446_3767, M446_6394.
2) 3-Phosphonooxypyruvate <=> O-Phospho-L-serine. O-Phospho-L-serine + 2-Oxoglutarate <=> 3-Phosphonooxypyruvate + L-Glutamate (R04173, EC 2.6.1.52). Catalysed by phosphoserine aminotransferase: M446_6395.
3) O-Phospho-L-serine => L-Serine. O-Phospho-L-serine + H2O <=> L-Serine + Orthophosphate (R00582, EC 3.1.3.3). Catalysed by phosphoserine phosphatase: M446_6188.

Proline biosynthesis, glutamate => proline (module M00015, complete in this genome):
1) L-Glutamate => L-Glutamyl 5-phosphate. ATP + L-Glutamate <=> ADP + L-Glutamyl 5-phosphate (R00239, EC 2.7.2.11). Catalysed by glutamate 5-kinase: M446_4216.
2) L-Glutamyl 5-phosphate => L-Glutamate 5-semialdehyde. L-Glutamate 5-semialdehyde + Orthophosphate + NADP+ <=> L-Glutamyl 5-phosphate + NADPH + H+ (R03313, EC 1.2.1.41). Catalysed by glutamate-5-semialdehyde dehydrogenase: M446_4218.
3) L-Glutamate 5-semialdehyde => (S)-1-Pyrroline-5-carboxylate. L-Glutamate 5-semialdehyde <=> (S)-1-Pyrroline-5-carboxylate + H2O (R03314). Non-enzymatic.
4) (S)-1-Pyrroline-5-carboxylate => L-Proline. L-Proline + NADP+ <=> (S)-1-Pyrroline-5-carboxylate + NADPH + H+ (R01251, EC 1.5.1.2). Catalysed by pyrroline-5-carboxylate reductase: M446_0881.

Arginine biosynthesis, ornithine => arginine (module M00844, complete in this genome):
1) Carbamoyl phosphate + L-Ornithine => L-Citrulline. Carbamoyl phosphate + L-Ornithine <=> Orthophosphate + L-Citrulline (R01398, EC 2.1.3.3). Catalysed by ornithine carbamoyltransferase: M446_6535.
2) L-Citrulline + L-Aspartate => N-(L-Arginino)succinate. ATP + L-Citrulline + L-Aspartate <=> AMP + Diphosphate + N-(L-Arginino)succinate (R01954, EC 6.3.4.5). Catalysed by argininosuccinate synthase: M446_6124, M446_6641.
3) N-(L-Arginino)succinate => L-Arginine + Fumarate. N-(L-Arginino)succinate <=> Fumarate + L-Arginine (R01086, EC 4.3.2.1). Catalysed by argininosuccinate lyase: M446_5988.

Cysteine biosynthesis, serine => cysteine (module M00021, complete in this genome):
1) L-Serine => O-Acetyl-L-serine. L-Serine + Acetyl-CoA <=> O-Acetyl-L-serine + CoA (R00586, EC 2.3.1.30). Catalysed by serine O-acetyltransferase: M446_2401, M446_3579.
2) O-Acetyl-L-serine + Hydrogen sulfide => L-Cysteine. O-Acetyl-L-serine + Hydrogen sulfide <=> L-Cysteine + Acetate (R00897, EC 2.5.1.47). Catalysed by cysteine synthase: M446_2323, M446_4466.

Isoleucine biosynthesis, pyruvate => 2-oxobutanoate (module M00535, partly present):
1) Pyruvate => (R)-2-Methylmalate. Reaction R07399. No gene is listed for this step.
2) (R)-2-Methylmalate => 2-Methylmaleate. (R)-2-Methylmalate <=> 2-Methylmaleate + H2O (R03896, EC 4.2.1.35). Catalysed by 3-isopropylmalate/(R)-2-methylmalate dehydratase large subunit: M446_0819, M446_1938; 3-isopropylmalate/(R)-2-methylmalate dehydratase small subunit: M446_0040, M446_1939.
3) 2-Methylmaleate => D-erythro-3-Methylmalate. 2-Methylmaleate + H2O <=> D-erythro-3-Methylmalate (R03898, EC 4.2.1.35). Catalysed by 3-isopropylmalate/(R)-2-methylmalate dehydratase large subunit: M446_0819, M446_1938; 3-isopropylmalate/(R)-2-methylmalate dehydratase small subunit: M446_0040, M446_1939.
4) D-erythro-3-Methylmalate => 2-Oxobutanoate. 2-Oxobutanoate + CO2 + NADH + H+ <=> D-erythro-3-Methylmalate + NAD+ (R00994, EC 1.1.1.85). Catalysed by 3-isopropylmalate dehydrogenase: M446_6646.

Further reactions:
* N-Acetyl-L-citrulline => L-Citrulline. N-Acetyl-L-citrulline + H2O <=> Acetate + L-Citrulline (R09107, EC 3.5.1.16). Catalysed by acetylornithine deacetylase: M446_3737, M446_6541.
* L-Threonine => 2-Oxobutanoate. L-Threonine <=> 2-Oxobutanoate + Ammonia (R00996, EC 4.3.1.19). Catalysed by threonine dehydratase: M446_3288, M446_6836.
* L-Methionine => S-Adenosyl-L-methionine. Orthophosphate + Diphosphate + S-Adenosyl-L-methionine <=> ATP + L-Methionine + H2O (R00177, EC 2.5.1.6). Catalysed by S-adenosylmethionine synthetase: M446_5288.
* L-Arginine => L-Ornithine + Urea. L-Arginine + H2O <=> L-Ornithine + Urea (R00551, EC 3.5.3.1). Catalysed by arginase: M446_1825.
* O-Phospho-L-homoserine => L-Threonine. O-Phospho-L-homoserine + H2O <=> L-Threonine + Orthophosphate (R01466, EC 4.2.3.1). Catalysed by threonine synthase: M446_2341.
* D-Fructose 1,6-bisphosphate <=> D-Glyceraldehyde 3-phosphate. D-Fructose 1,6-bisphosphate <=> Glycerone phosphate + D-Glyceraldehyde 3-phosphate (R01068, EC 4.1.2.13). Catalysed by fructose-bisphosphate aldolase, class II: M446_6004.
* Prephenate => Phenylpyruvate. Prephenate <=> Phenylpyruvate + H2O + CO2 (R01373, EC 4.2.1.51, 4.2.1.91). Catalysed by cyclohexadienyl dehydratase: M446_2737; prephenate dehydratase: M446_1620.
* Phenylpyruvate => L-Phenylalanine. L-Phenylalanine + 2-Oxoglutarate <=> Phenylpyruvate + L-Glutamate (R00694, EC 2.6.1.1, 2.6.1.9). Catalysed by aspartate aminotransferase: M446_3821; histidinol-phosphate aminotransferase: M446_5257.
* Prephenate => 3-(4-Hydroxyphenyl)pyruvate. Prephenate + NAD+ <=> 3-(4-Hydroxyphenyl)pyruvate + CO2 + NADH + H+ (R01728, EC 1.3.1.12). Catalysed by cyclohexadieny/prephenate dehydrogenase: M446_5258.
* 3-(4-Hydroxyphenyl)pyruvate => L-Tyrosine. L-Tyrosine + 2-Oxoglutarate <=> 3-(4-Hydroxyphenyl)pyruvate + L-Glutamate (R00734, EC 2.6.1.1, 2.6.1.9). Catalysed by aspartate aminotransferase: M446_3821; histidinol-phosphate aminotransferase: M446_5257.
* L-Arogenate => L-Tyrosine. L-Arogenate + NAD+ <=> L-Tyrosine + CO2 + NADH + H+ (R00732, EC 1.3.1.43). Catalysed by cyclohexadieny/prephenate dehydrogenase: M446_5258.
* L-Arogenate => L-Phenylalanine. L-Arogenate <=> L-Phenylalanine + H2O + CO2 (R00691, EC 4.2.1.51, 4.2.1.91). Catalysed by cyclohexadienyl dehydratase: M446_2737; prephenate dehydratase: M446_1620.
* D-Ribose 5-phosphate => 5-Phospho-alpha-D-ribose 1-diphosphate. ATP + D-Ribose 5-phosphate <=> AMP + 5-Phospho-alpha-D-ribose 1-diphosphate (R01049, EC 2.7.6.1). Catalysed by ribose-phosphate pyrophosphokinase: M446_6074.
* 3-Methyl-2-oxobutanoic acid => alpha-Isopropylmalate. alpha-Isopropylmalate + CoA <=> Acetyl-CoA + 3-Methyl-2-oxobutanoic acid + H2O (R01213, EC 2.3.3.13). Catalysed by 2-isopropylmalate synthase: M446_1444.
* alpha-Isopropylmalate => (2R,3S)-3-Isopropylmalate. (2R,3S)-3-Isopropylmalate <=> alpha-Isopropylmalate (R10170, EC 4.2.1.33). Catalysed by 3-isopropylmalate/(R)-2-methylmalate dehydratase large subunit: M446_0819, M446_1938; 3-isopropylmalate/(R)-2-methylmalate dehydratase small subunit: M446_0040, M446_1939.
* (2R,3S)-3-Isopropylmalate => 4-Methyl-2-oxopentanoate. (2R,3S)-3-Isopropylmalate + NAD+ <=> 4-Methyl-2-oxopentanoate + CO2 + NADH + H+ (R10052, EC 1.1.1.85). Catalysed by 3-isopropylmalate dehydrogenase: M446_6646.
* L-Aspartate <=> Oxaloacetate. L-Aspartate + 2-Oxoglutarate <=> Oxaloacetate + L-Glutamate (R00355, EC 2.6.1.1). Catalysed by aspartate aminotransferase: M446_3821.
* L-Aspartate => L-Alanine. L-Aspartate <=> L-Alanine + CO2 (R00397, EC 4.1.1.12). Catalysed by aspartate 4-decarboxylase: M446_1557.
* L-Aspartate => L-Asparagine. ATP + L-Aspartate + L-Glutamine + H2O <=> AMP + Diphosphate + L-Asparagine + L-Glutamate (R00578, EC 6.3.5.4). Catalysed by asparagine synthase (glutamine-hydrolysing): M446_2680.
* L-Glutamate => L-Glutamine. ATP + L-Glutamate + Ammonia <=> ADP + Orthophosphate + L-Glutamine (R00253, EC 6.3.1.2). Catalysed by glutamine synthetase: M446_4572, M446_6588.
* L-Glutamine => L-Glutamate. 2 L-Glutamate + NADP+ <=> L-Glutamine + 2-Oxoglutarate + NADPH + H+ (R00114, EC 1.4.1.13). Catalysed by glutamate synthase (NADPH) large chain: M446_1812; glutamate synthase (NADPH) small chain: M446_1811.
* L-Threonine <=> Glycine. L-Threonine <=> Glycine + Acetaldehyde (R00751, EC 4.1.2.48). Catalysed by threonine aldolase: M446_1813.
* Glycine <=> L-Serine. 5,10-Methylenetetrahydrofolate + Glycine + H2O <=> Tetrahydrofolate + L-Serine (R00945, EC 2.1.2.1). Catalysed by glycine hydroxymethyltransferase: M446_3104, M446_5373.
* L-Serine => Pyruvate. L-Serine <=> Pyruvate + Ammonia (R00220, EC 4.3.1.19). Catalysed by threonine dehydratase: M446_3288, M446_6836.
* L-Ornithine => L-Proline. L-Ornithine <=> L-Proline + Ammonia (R00671, EC 4.3.1.12). Catalysed by ornithine cyclodeaminase: M446_1826.
* (S)-1-Pyrroline-5-carboxylate => L-Proline. L-Proline + NAD+ <=> (S)-1-Pyrroline-5-carboxylate + NADH + H+ (R01248, EC 1.5.1.2). Catalysed by pyrroline-5-carboxylate reductase: M446_0881.
* O-Phospho-L-serine => L-Cysteine. O-Phospho-L-serine + Hydrogen sulfide <=> L-Cysteine + Orthophosphate (R07274, EC 2.5.1.47). Catalysed by cysteine synthase: M446_2323, M446_4466.
* L-Histidinol => L-Histidine. L-Histidinol + 2 NAD+ + H2O <=> L-Histidine + 2 NADH + 2 H+ (R01158, EC 1.1.1.23). Catalysed by histidinol dehydrogenase: M446_2638.
* L-Leucine <=> 4-Methyl-2-oxopentanoate. L-Leucine + 2-Oxoglutarate <=> 4-Methyl-2-oxopentanoate + L-Glutamate (R01090, EC 2.6.1.42). Catalysed by branched-chain amino acid aminotransferase: M446_5485, M446_6017.

Modules complete in this genome:
* Valine/isoleucine biosynthesis, pyruvate => valine / 2-oxobutanoate => isoleucine (M00019)
* Serine biosynthesis, glycerate-3P => serine (M00020)
* Cysteine biosynthesis, serine => cysteine (M00021)
* Shikimate pathway, phosphoenolpyruvate + erythrose-4P => chorismate (M00022)
* Tryptophan biosynthesis, chorismate => tryptophan (M00023)
* Histidine biosynthesis, PRPP => histidine (M00026)
* Ornithine biosynthesis, glutamate => ornithine (M00028)
* Citrate cycle, first carbon oxidation, oxaloacetate => 2-oxoglutarate (M00010)
* Glycolysis, core module involving three-carbon compounds (M00002)
* PRPP biosynthesis, ribose-5P => PRPP (M00005)
* Pentose phosphate pathway, non-oxidative phase, fructose-6P => ribose-5P (M00007)
* Proline biosynthesis, glutamate => proline (M00015)
* Lysine biosynthesis, succinyl-DAP pathway, aspartate => lysine (M00016)
* Methionine biosynthesis, aspartate => homoserine => methionine (M00017)
* Threonine biosynthesis, aspartate => homoserine => threonine (M00018)
* Isoleucine biosynthesis, threonine => 2-oxobutanoate => isoleucine (M00570)
* Leucine biosynthesis, 2-oxoisovalerate => 2-oxoisocaproate (M00432)
* Arginine biosynthesis, ornithine => arginine (M00844)
